Pathway: Metabolic pathways - Streptomyces lunaelactis (part 4 of 8)
KEGG pathway slk01100
Organism: Streptomyces lunaelactis (Prokaryotes > Bacteria > Actinomycetota > Streptomyces)
The steps and any description are KEGG's general ones. This genome's genes are matched to them by orthology.

[Riboflavin biosynthesis, plants and bacteria, GTP => riboflavin/FMN/FAD (module M00125, partly present)]
7) 6,7-Dimethyl-8-(D-ribityl)lumazine <=> Riboflavin. 2 6,7-Dimethyl-8-(D-ribityl)lumazine <=> Riboflavin + 5-Amino-6-(1-D-ribitylamino)uracil (R00066, EC 2.5.1.9). Catalysed by riboflavin synthase: SLUN_06535.
8) Riboflavin <=> FMN. ATP + Riboflavin <=> ADP + FMN (R00549, EC 2.7.1.26). Catalysed by riboflavin kinase / FMN adenylyltransferase: SLUN_28890.
9) FMN <=> FAD. ATP + FMN <=> Diphosphate + FAD (R00161, EC 2.7.7.2). Catalysed by riboflavin kinase / FMN adenylyltransferase: SLUN_28890.

[Leucine degradation, leucine => acetoacetate + acetyl-CoA (module M00036, partly present)]
1) L-Leucine <=> 4-Methyl-2-oxopentanoate. L-Leucine + 2-Oxoglutarate <=> 4-Methyl-2-oxopentanoate + L-Glutamate (R01090, EC 2.6.1.42). Catalysed by branched-chain amino acid aminotransferase: SLUN_07010, SLUN_27985.
2) 4-Methyl-2-oxopentanoate + Enzyme N6-(lipoyl)lysine => [Dihydrolipoyllysine-residue (2-methylpropanoyl)transferase] S-(3-methylbutanoyl)dihydrolipoyllysine. 4-Methyl-2-oxopentanoate + Thiamin diphosphate <=> 3-Methyl-1-hydroxybutyl-ThPP + CO2 (R07601, EC 1.2.4.4). Catalysed by 2-oxoisovalerate dehydrogenase E1 component subunit alpha: pdhA (SLUN_20280), pdhA (SLUN_20355); 2-oxoisovalerate dehydrogenase E1 component subunit beta: SLUN_20285, SLUN_20360. Then: 3-Methyl-1-hydroxybutyl-ThPP + Enzyme N6-(lipoyl)lysine <=> [Dihydrolipoyllysine-residue (2-methylpropanoyl)transferase] S-(3-methylbutanoyl)dihydrolipoyllysine + Thiamin diphosphate (R07602, EC 1.2.4.4). Catalysed by 2-oxoisovalerate dehydrogenase E1 component subunit alpha: pdhA; 2-oxoisovalerate dehydrogenase E1 component subunit beta: SLUN_20285, SLUN_20360.
3) [Dihydrolipoyllysine-residue (2-methylpropanoyl)transferase] S-(3-methylbutanoyl)dihydrolipoyllysine <=> 3-Methylbutanoyl-CoA + Enzyme N6-(dihydrolipoyl)lysine. 3-Methylbutanoyl-CoA + Enzyme N6-(dihydrolipoyl)lysine <=> CoA + [Dihydrolipoyllysine-residue (2-methylpropanoyl)transferase] S-(3-methylbutanoyl)dihydrolipoyllysine (R04097, EC 2.3.1.168). Catalysed by 2-oxoisovalerate dehydrogenase E2 component (dihydrolipoyl transacylase): SLUN_20290, SLUN_20365.
4) Enzyme N6-(dihydrolipoyl)lysine <=> Enzyme N6-(lipoyl)lysine. Reaction R07618 (lpdA), as in step 6 of module M00009.
5) From the product of step 3: 3-Methylbutanoyl-CoA <=> 3-Methylcrotonyl-CoA. 3-Methylbutanoyl-CoA + FAD <=> 3-Methylcrotonyl-CoA + FADH2 (R04095, EC 1.3.8.7). Catalysed by acyl-CoA dehydrogenase: SLUN_07940, SLUN_35985.
6) 3-Methylcrotonyl-CoA <=> 3-Methylglutaconyl-CoA. ATP + 3-Methylcrotonyl-CoA + HCO3- <=> ADP + Orthophosphate + 3-Methylglutaconyl-CoA (R04138, EC 6.4.1.4). Catalysed by 3-methylcrotonyl-CoA carboxylase alpha subunit: SLUN_14225; 3-methylcrotonyl-CoA carboxylase beta subunit: SLUN_14220.
7) 3-Methylglutaconyl-CoA <=> (S)-3-Hydroxy-3-methylglutaryl-CoA. Reaction R02085. No gene is listed for this step.
8) (S)-3-Hydroxy-3-methylglutaryl-CoA <=> Acetoacetate. (S)-3-Hydroxy-3-methylglutaryl-CoA <=> Acetyl-CoA + Acetoacetate (R01360, EC 4.1.3.4). Catalysed by hydroxymethylglutaryl-CoA lyase: SLUN_14230.

[Phenylacetate degradation, phenylaxetate => acetyl-CoA/succinyl-CoA (module M00878, partly present)]
1) Phenylacetic acid <=> Phenylacetyl-CoA. ATP + Phenylacetic acid + CoA <=> AMP + Diphosphate + Phenylacetyl-CoA (R02539, EC 6.2.1.30). Catalysed by phenylacetate-CoA ligase: paaF (SLUN_03060).
2) Phenylacetyl-CoA <=> 2-(1,2-Epoxy-1,2-dihydrophenyl)acetyl-CoA. Phenylacetyl-CoA + Oxygen + NADPH + H+ <=> 2-(1,2-Epoxy-1,2-dihydrophenyl)acetyl-CoA + H2O + NADP+ (R09838, EC 1.14.13.149). Catalysed by ring-1,2-phenylacetyl-CoA epoxidase subunit PaaA: SLUN_20240; ring-1,2-phenylacetyl-CoA epoxidase subunit PaaB: SLUN_20235; ring-1,2-phenylacetyl-CoA epoxidase subunit PaaC: paaI (SLUN_20230); ring-1,2-phenylacetyl-CoA epoxidase subunit PaaD: paaJ (SLUN_20225); ring-1,2-phenylacetyl-CoA epoxidase subunit PaaE: SLUN_20220.
3) 2-(1,2-Epoxy-1,2-dihydrophenyl)acetyl-CoA <=> 2-Oxepin-2(3H)-ylideneacetyl-CoA (R09837, EC 5.3.3.18). Catalysed by 2-(1,2-epoxy-1,2-dihydrophenyl)acetyl-CoA isomerase: SLUN_17215, SLUN_26075.
4) 2-Oxepin-2(3H)-ylideneacetyl-CoA <=> 3-Oxo-5,6-dehydrosuberyl-CoA semialdehyde. Reaction R09836. No gene is listed for this step.
5) 3-Oxo-5,6-dehydrosuberyl-CoA semialdehyde <=> 3-Oxo-5,6-dehydrosuberyl-CoA. Reaction R09820. No gene is listed for this step.
6) 3-Oxo-5,6-dehydrosuberyl-CoA <=> 5-Carboxy-2-pentenoyl-CoA. 3-Oxo-5,6-dehydrosuberyl-CoA + CoA <=> 5-Carboxy-2-pentenoyl-CoA + Acetyl-CoA (R09839, EC 2.3.1.223). Catalysed by 2-(1,2-epoxy-1,2-dihydrophenyl)acetyl-CoA isomerase: SLUN_17215, SLUN_26075.
7) 5-Carboxy-2-pentenoyl-CoA <=> (3S)-3-Hydroxyadipyl-CoA. 5-Carboxy-2-pentenoyl-CoA + H2O <=> (3S)-3-Hydroxyadipyl-CoA (R06942, EC 4.2.1.17). Catalysed by enoyl-CoA hydratase: SLUN_27680; 3-hydroxyacyl-CoA dehydrogenase / enoyl-CoA hydratase / 3-hydroxybutyryl-CoA epimerase: SLUN_33975.
8) (3S)-3-Hydroxyadipyl-CoA <=> 3-Oxoadipyl-CoA. (3S)-3-Hydroxyadipyl-CoA + NAD+ <=> 3-Oxoadipyl-CoA + NADH + H+ (R06941, EC 1.1.1.157, 1.1.1.35). Catalysed by 3-hydroxybutyryl-CoA dehydrogenase: SLUN_07315, SLUN_20265, SLUN_27175, SLUN_32585, SLUN_37220; 3-hydroxyacyl-CoA dehydrogenase / enoyl-CoA hydratase / 3-hydroxybutyryl-CoA epimerase: SLUN_33975.
9) 3-Oxoadipyl-CoA <=> Succinyl-CoA. Succinyl-CoA + Acetyl-CoA <=> CoA + 3-Oxoadipyl-CoA (R00829, EC 2.3.1.16). Catalysed by acetyl-CoA acyltransferase: SLUN_09855, SLUN_11415, SLUN_11570, SLUN_25810, SLUN_30655.

[Shikimate pathway, phosphoenolpyruvate + erythrose-4P => chorismate (module M00022, partly present)]
1) Phosphoenolpyruvate + D-Erythrose 4-phosphate <=> 2-Dehydro-3-deoxy-D-arabino-heptonate 7-phosphate. Phosphoenolpyruvate + D-Erythrose 4-phosphate + H2O <=> 2-Dehydro-3-deoxy-D-arabino-heptonate 7-phosphate + Orthophosphate (R01826, EC 2.5.1.54). Catalysed by 3-deoxy-7-phosphoheptulonate synthase: SLUN_10385; 3-deoxy-7-phosphoheptulonate synthase: aroF (SLUN_21400).
2) 2-Dehydro-3-deoxy-D-arabino-heptonate 7-phosphate <=> 3-Dehydroquinate. 2-Dehydro-3-deoxy-D-arabino-heptonate 7-phosphate <=> 3-Dehydroquinate + Orthophosphate (R03083, EC 4.2.3.4). Catalysed by 3-dehydroquinate synthase: SLUN_06745.
3) 3-Dehydroquinate <=> 3-Dehydroshikimate. 3-Dehydroquinate <=> 3-Dehydroshikimate + H2O (R03084, EC 4.2.1.10). Catalysed by 3-dehydroquinate dehydratase II: aroQ (SLUN_06740).
4) 3-Dehydroshikimate <=> Shikimate. Reaction R02413. No gene is listed for this step.
5) Shikimate <=> Shikimate 3-phosphate. ATP + Shikimate <=> ADP + Shikimate 3-phosphate (R02412, EC 2.7.1.71). Catalysed by shikimate kinase: SLUN_06750.
6) Shikimate 3-phosphate <=> 5-O-(1-Carboxyvinyl)-3-phosphoshikimate. Phosphoenolpyruvate + Shikimate 3-phosphate <=> Orthophosphate + 5-O-(1-Carboxyvinyl)-3-phosphoshikimate (R03460, EC 2.5.1.19). Catalysed by 3-phosphoshikimate 1-carboxyvinyltransferase: aroA (SLUN_26435).
7) 5-O-(1-Carboxyvinyl)-3-phosphoshikimate <=> Chorismate. 5-O-(1-Carboxyvinyl)-3-phosphoshikimate <=> Chorismate + Orthophosphate (R01714, EC 4.2.3.5). Catalysed by chorismate synthase: aroC (SLUN_06755).

[Tryptophan biosynthesis, chorismate => tryptophan (module M00023, partly present)]
1) Chorismate <=> Anthranilate. Chorismate + Ammonia <=> Anthranilate + Pyruvate + H2O (R00985, EC 4.1.3.27). Catalysed by anthranilate synthase component I: SLUN_09995. Alternatively: Chorismate + L-Glutamine <=> Anthranilate + Pyruvate + L-Glutamate (R00986, EC 4.1.3.27). Catalysed by anthranilate synthase component I: SLUN_09995.
2) Anthranilate <=> N-(5-Phospho-D-ribosyl)anthranilate. N-(5-Phospho-D-ribosyl)anthranilate + Diphosphate <=> Anthranilate + 5-Phospho-alpha-D-ribose 1-diphosphate (R01073, EC 2.4.2.18). Catalysed by anthranilate phosphoribosyltransferase: trpD (SLUN_10515).
3) N-(5-Phospho-D-ribosyl)anthranilate <=> 1-(2-Carboxyphenylamino)-1-deoxy-D-ribulose 5-phosphate (R03509, EC 5.3.1.24). Catalysed by phosphoribosyl isomerase A: SLUN_10025.
4) 1-(2-Carboxyphenylamino)-1-deoxy-D-ribulose 5-phosphate <=> Indoleglycerol phosphate. 1-(2-Carboxyphenylamino)-1-deoxy-D-ribulose 5-phosphate <=> Indoleglycerol phosphate + CO2 + H2O (R03508, EC 4.1.1.48). Catalysed by indole-3-glycerol phosphate synthase: SLUN_09975.
5) Indoleglycerol phosphate <=> L-Tryptophan. L-Serine + Indoleglycerol phosphate <=> L-Tryptophan + D-Glyceraldehyde 3-phosphate + H2O (R02722, EC 4.2.1.20). Catalysed by tryptophan synthase alpha chain: SLUN_09960; tryptophan synthase beta chain: trpB (SLUN_09965).

[De novo pyrimidine biosynthesis, glutamine (+ PRPP) => UMP (module M00051, partly present)]
1) L-Glutamine <=> Carbamoyl phosphate. Reaction R00575 (carB, SLUN_06690), as in step 2 of module M00978.
2) Carbamoyl phosphate <=> N-Carbamoyl-L-aspartate. Carbamoyl phosphate + L-Aspartate <=> Orthophosphate + N-Carbamoyl-L-aspartate (R01397, EC 2.1.3.2). Catalysed by aspartate carbamoyltransferase catalytic subunit: SLUN_06705.
3) N-Carbamoyl-L-aspartate <=> (S)-Dihydroorotate. (S)-Dihydroorotate + H2O <=> N-Carbamoyl-L-aspartate (R01993, EC 3.5.2.3). Catalysed by dihydroorotase: SLUN_06700.
4) (S)-Dihydroorotate <=> Orotate. (S)-Dihydroorotate + Quinone <=> Orotate + Hydroquinone (R01868, EC 1.3.5.2). Catalysed by dihydroorotate dehydrogenase: SLUN_06680.
5) Orotate + 5-Phospho-alpha-D-ribose 1-diphosphate <=> Orotidine 5'-phosphate. Orotidine 5'-phosphate + Diphosphate <=> Orotate + 5-Phospho-alpha-D-ribose 1-diphosphate (R01870, EC 2.4.2.10). Catalysed by orotate phosphoribosyltransferase: SLUN_21470.
6) Orotidine 5'-phosphate <=> UMP. Orotidine 5'-phosphate <=> UMP + CO2 (R00965, EC 4.1.1.23). Catalysed by orotidine-5'-phosphate decarboxylase: pyrF (SLUN_06675).

[F420 biosynthesis, archaea (module M00378, partly present)]
1) 5-Amino-6-(1-D-ribitylamino)uracil <=> 5-Amino-5-(4-hydroxybenzyl)-6-(D-ribitylimino)-5,6-dihydrouracil. 5-Amino-6-(1-D-ribitylamino)uracil + L-Tyrosine + S-Adenosyl-L-methionine <=> 5-Amino-5-(4-hydroxybenzyl)-6-(D-ribitylimino)-5,6-dihydrouracil + Iminoglycine + L-Methionine + 5'-Deoxyadenosine (R12161, EC 2.5.1.147). Catalysed by FO synthase: fbiC (SLUN_16960).
2) 5-Amino-5-(4-hydroxybenzyl)-6-(D-ribitylimino)-5,6-dihydrouracil <=> 7,8-Didemethyl-8-hydroxy-5-deazariboflavin. 5-Amino-5-(4-hydroxybenzyl)-6-(D-ribitylimino)-5,6-dihydrouracil + S-Adenosyl-L-methionine <=> 7,8-Didemethyl-8-hydroxy-5-deazariboflavin + Ammonia + L-Methionine + 5'-Deoxyadenosine (R12162, EC 4.3.1.32). Catalysed by FO synthase: fbiC.
3) New starting compound: (2S)-2-Phospholactate <=> (2S)-Lactyl-2-diphospho-5'-guanosine. (2S)-2-Phospholactate + GTP <=> (2S)-Lactyl-2-diphospho-5'-guanosine + Diphosphate (R09397, EC 2.7.7.68). Catalysed by 2-phospho-L-lactate/phosphoenolpyruvate guanylyltransferase: cofC (SLUN_28205).
4) (2S)-Lactyl-2-diphospho-5'-guanosine + 7,8-Didemethyl-8-hydroxy-5-deazariboflavin <=> Coenzyme F420-0. 7,8-Didemethyl-8-hydroxy-5-deazariboflavin + (2S)-Lactyl-2-diphospho-5'-guanosine <=> Coenzyme F420-0 + GMP (R09398, EC 2.7.8.28). Catalysed by LPPG:FO 2-phospho-L-lactate transferase: SLUN_15500.
5) Coenzyme F420-0 <=> Coenzyme F420-1. Coenzyme F420-0 + GTP + L-Glutamate <=> Coenzyme F420-1 + GDP + Orthophosphate (R09399, EC 6.3.2.31). Catalysed by dehydro coenzyme F420 reductase / coenzyme F420-0:L-glutamate ligase / coenzyme F420-1:gamma-L-glutamate ligase: SLUN_15505.
6) Coenzyme F420-1 <=> Coenzyme F420. Coenzyme F420-1 + GTP + L-Glutamate <=> Coenzyme F420 + GDP + Orthophosphate (R09400, EC 6.3.2.34). Catalysed by dehydro coenzyme F420 reductase / coenzyme F420-0:L-glutamate ligase / coenzyme F420-1:gamma-L-glutamate ligase: SLUN_15505.

[Purine degradation, xanthine => urea (module M00546, partly present)]
1) Xanthine <=> Urate. Xanthine + NAD+ + H2O <=> Urate + NADH + H+ (R02103, EC 1.17.1.4). Catalysed by xanthine dehydrogenase YagR molybdenum-binding subunit: SLUN_32890; xanthine dehydrogenase YagS FAD-binding subunit: SLUN_32895.
2) Urate <=> 5-Hydroxyisourate. Urate + Oxygen + H2O <=> 5-Hydroxyisourate + Hydrogen peroxide (R02106, EC 1.7.3.3). Catalysed by urate oxidase: pucL (SLUN_31845).
3) 5-Hydroxyisourate <=> 5-Hydroxy-2-oxo-4-ureido-2,5-dihydro-1H-imidazole-5-carboxylate. 5-Hydroxyisourate + H2O <=> 5-Hydroxy-2-oxo-4-ureido-2,5-dihydro-1H-imidazole-5-carboxylate (R06601, EC 3.5.2.17). Catalysed by 5-hydroxyisourate hydrolase: uraH (SLUN_31840).
4) 5-Hydroxy-2-oxo-4-ureido-2,5-dihydro-1H-imidazole-5-carboxylate <=> (S)-Allantoin. 5-Hydroxy-2-oxo-4-ureido-2,5-dihydro-1H-imidazole-5-carboxylate <=> (S)-Allantoin + CO2 (R06604, EC 4.1.1.97). Catalysed by 2-oxo-4-hydroxy-4-carboxy-5-ureidoimidazoline decarboxylase: SLUN_24685, uraD (SLUN_31835).
5) (S)-Allantoin <=> Allantoate. (S)-Allantoin + H2O <=> Allantoate (R02425, EC 3.5.2.5). Catalysed by allantoinase: allB (SLUN_32140).
6) Allantoate <=> Urea. Allantoate + H2O <=> (S)-Ureidoglycolate + Urea (R02422, EC 3.5.3.4). Catalysed by allantoicase: alc (SLUN_32145).

[Adenine ribonucleotide degradation, AMP => Urate (module M00958, partly present)]
1) AMP <=> IMP. Reaction R00181. No gene is listed for this step.
2) IMP <=> Inosine. IMP + H2O <=> Inosine + Orthophosphate (R01126, EC 3.1.3.5). Catalysed by 5'-nucleotidase: SLUN_18465; 5'-nucleotidase: SLUN_14590.
3) From the substrate of step 1: AMP <=> Adenosine. AMP + H2O <=> Adenosine + Orthophosphate (R00183, EC 3.1.3.5). Catalysed by 5'-nucleotidase: SLUN_18465; 5'-nucleotidase: SLUN_14590.
4) Adenosine <=> Inosine. Adenosine + H2O <=> Inosine + Ammonia (R01560, EC 3.5.4.4). Catalysed by adenosine deaminase: SLUN_02920, SLUN_23740, SLUN_24845, SLUN_32670; purine-nucleoside/S-methyl-5'-thioadenosine phosphorylase / adenosine deaminase: SLUN_10180.
5) Inosine <=> Hypoxanthine. Inosine + Orthophosphate <=> Hypoxanthine + alpha-D-Ribose 1-phosphate (R01863, EC 2.4.2.1). Catalysed by purine-nucleoside phosphorylase: SLUN_24940; purine-nucleoside/S-methyl-5'-thioadenosine phosphorylase / adenosine deaminase: SLUN_10180.
6) Hypoxanthine <=> Xanthine. Hypoxanthine + NAD+ + H2O <=> Xanthine + NADH + H+ (R01768, EC 1.17.1.4). Catalysed by xanthine dehydrogenase YagR molybdenum-binding subunit: SLUN_32890; xanthine dehydrogenase YagS FAD-binding subunit: SLUN_32895.
7) Xanthine <=> Urate. Reaction R02103 (SLUN_32890, SLUN_32895), as in step 1 of module M00546.

[Trehalose biosynthesis, D-glucose-1P => trehalose (module M00565, partly present)]
1) D-Glucose 1-phosphate <=> ADP-glucose. ATP + D-Glucose 1-phosphate <=> Diphosphate + ADP-glucose (R00948, EC 2.7.7.27). Catalysed by glucose-1-phosphate adenylyltransferase: glgC (SLUN_34780).
2) ADP-glucose <=> Amylose. Reaction R02421. No gene is listed for this step.
3) Amylose <=> Starch (R02110, EC 2.4.1.18). Catalysed by 1,4-alpha-glucan branching enzyme: SLUN_27490.
4) Starch <=> Maltodextrin. Starch + n H2O <=> (n+1) Maltodextrin (R11261, EC 3.2.1.68). Catalysed by isoamylase: glgX (SLUN_27665), glgX (SLUN_31045).
5) Maltodextrin <=> 1-alpha-D-[(1->4)-alpha-D-Glucosyl](n-1)-alpha-D-glucopyranoside (R01824, EC 5.4.99.15). Catalysed by (1->4)-alpha-D-glucan 1-alpha-D-glucosylmutase: treY (SLUN_31040).
6) 1-alpha-D-[(1->4)-alpha-D-Glucosyl](n-1)-alpha-D-glucopyranoside <=> alpha,alpha-Trehalose. 1-alpha-D-[(1->4)-alpha-D-Glucosyl](n-1)-alpha-D-glucopyranoside + H2O <=> alpha,alpha-Trehalose + Maltodextrin (R11256, EC 3.2.1.141). Catalysed by maltooligosyltrehalose trehalohydrolase: treZ (SLUN_31015).

[Betaine degradation, bacteria, betaine => pyruvate (module M00975, partly present)]
1) Betaine <=> N,N-Dimethylglycine. Reaction R13016. No gene is listed for this step.
2) N,N-Dimethylglycine <=> Sarcosine. N,N-Dimethylglycine + Tetrahydrofolate + Oxygen <=> Sarcosine + 5,10-Methylenetetrahydrofolate + Hydrogen peroxide (R01564, EC 1.5.3.10). Catalysed by dimethylglycine oxidase: SLUN_37375.
3) Sarcosine <=> Glycine. Sarcosine + H2O + Oxygen <=> Glycine + Formaldehyde + Hydrogen peroxide (R00610, EC 1.5.3.1). Catalysed by sarcosine oxidase, subunit alpha: SLUN_37395; sarcosine oxidase, subunit beta: SLUN_37390; sarcosine oxidase, subunit gamma: SLUN_37400. Alternatively: Sarcosine + Tetrahydrofolate + Oxygen <=> Glycine + 5,10-Methylenetetrahydrofolate + Hydrogen peroxide (R12967, EC 1.5.3.24). Catalysed by sarcosine oxidase, subunit alpha: SLUN_37395; sarcosine oxidase, subunit beta: SLUN_37390; sarcosine oxidase, subunit gamma: SLUN_37400.
4) Glycine <=> L-Serine. 5,10-Methylenetetrahydrofolate + Glycine + H2O <=> Tetrahydrofolate + L-Serine (R00945, EC 2.1.2.1). Catalysed by glycine hydroxymethyltransferase: glyA (SLUN_24555), SLUN_27090, SLUN_27715, SLUN_37385.
5) L-Serine <=> Pyruvate. L-Serine <=> Pyruvate + Ammonia (R00220, EC 4.3.1.17, 4.3.1.19). Catalysed by L-serine dehydratase: SLUN_27710, SLUN_37315; threonine dehydratase: SLUN_25205.

[NAD biosynthesis, tryptophan => quinolinate => NAD (module M00912, partly present)]
1) L-Tryptophan <=> L-Formylkynurenine. L-Tryptophan + Oxygen <=> L-Formylkynurenine (R00678, EC 1.13.11.11). Catalysed by tryptophan 2,3-dioxygenase: SLUN_21500.
2) L-Formylkynurenine <=> L-Kynurenine. Reaction R01959. No gene is listed for this step.
3) L-Kynurenine <=> 3-Hydroxy-L-kynurenine. Reaction R01960. No gene is listed for this step.
4) 3-Hydroxy-L-kynurenine <=> 3-Hydroxyanthranilate. 3-Hydroxy-L-kynurenine + H2O <=> 3-Hydroxyanthranilate + L-Alanine (R02668, EC 3.7.1.3). Catalysed by kynureninase: kynU (SLUN_21505).
5) 3-Hydroxyanthranilate <=> 2-Amino-3-carboxymuconate semialdehyde. Reaction R02665. No gene is listed for this step.
6) 2-Amino-3-carboxymuconate semialdehyde <=> Quinolinate. Quinolinate + H2O <=> 2-Amino-3-carboxymuconate semialdehyde (R04293). Non-enzymatic.
7) Quinolinate <=> Nicotinate D-ribonucleotide. Reaction R03348 (SLUN_22515), as in step 3 of module M00115.
8) Nicotinate D-ribonucleotide <=> Deamino-NAD+. Reaction R03005 (SLUN_13085, SLUN_08460), as in step 4 of module M00115.
9) Deamino-NAD+ <=> NAD+. Reaction R00257 (SLUN_11115), as in step 5 of module M00115.

[Methylcitrate cycle (module M00982, partly present)]
1) Oxaloacetate + Propanoyl-CoA <=> 2-Methylcitrate. Reaction R00931. No gene is listed for this step.
2) 2-Methylcitrate <=> 2-Methyl-trans-aconitate. Reaction R11263. No gene is listed for this step.
3) 2-Methyl-trans-aconitate <=> (Z)-But-2-ene-1,2,3-tricarboxylate. Reaction R11264. No gene is listed for this step.
4) (Z)-But-2-ene-1,2,3-tricarboxylate <=> (2S,3R)-3-Hydroxybutane-1,2,3-tricarboxylate. (2S,3R)-3-Hydroxybutane-1,2,3-tricarboxylate <=> (Z)-But-2-ene-1,2,3-tricarboxylate + H2O (R04425, EC 4.2.1.99). Catalysed by aconitate hydratase A / 2-methylisocitrate dehydratase: acnA.
5) (2S,3R)-3-Hydroxybutane-1,2,3-tricarboxylate <=> Succinate. (2S,3R)-3-Hydroxybutane-1,2,3-tricarboxylate <=> Pyruvate + Succinate (R00409, EC 4.1.3.30). Catalysed by isocitrate/methylisocitrate lyase: SLUN_37210.
6) Succinate <=> Fumarate. Reaction R02164 (SLUN_24670, SLUN_25900, SLUN_24665, SLUN_25895, sdhC, SLUN_24675), as in step 8 of module M00009.
7) Fumarate <=> (S)-Malate. Reaction R01082 (SLUN_25695, aspA), as in step 9 of module M00009.
8) (S)-Malate <=> Oxaloacetate. Reaction R00342 (SLUN_24500), as in step 10 of module M00009.

[Pyrimidine degradation, uracil => beta-alanine, thymine => 3-aminoisobutanoate (module M00046, partly present)]
1) Uracil <=> 5,6-Dihydrouracil. Reaction R00978 or R00977. No gene is listed for this step.
2) 5,6-Dihydrouracil <=> 3-Ureidopropionate. 5,6-Dihydrouracil + H2O <=> 3-Ureidopropionate (R02269, EC 3.5.2.2). Catalysed by dihydropyrimidinase: hydA (SLUN_32350).
3) 3-Ureidopropionate <=> beta-Alanine. 3-Ureidopropionate + H2O <=> beta-Alanine + CO2 + Ammonia (R00905, EC 3.5.1.6). Catalysed by beta-ureidopropionase: SLUN_32340; beta-ureidopropionase / N-carbamoyl-L-amino-acid hydrolase: SLUN_15835.
4) New starting compound: Thymine <=> (R)-5,6-Dihydrothymine. Reaction R01415 or R11026. No gene is listed for this step.
5) (R)-5,6-Dihydrothymine <=> (R)-3-Ureidoisobutyrate. (R)-5,6-Dihydrothymine + H2O <=> (R)-3-Ureidoisobutyrate (R03055, EC 3.5.2.2). Catalysed by dihydropyrimidinase: hydA.
6) (R)-3-Ureidoisobutyrate <=> (R)-3-Amino-2-methylpropanoate. (R)-3-Ureidoisobutyrate + H2O <=> (R)-3-Amino-2-methylpropanoate + CO2 + Ammonia (R04666, EC 3.5.1.6). Catalysed by beta-ureidopropionase: SLUN_32340; beta-ureidopropionase / N-carbamoyl-L-amino-acid hydrolase: SLUN_15835.

[Tyrosine degradation, tyrosine => homogentisate (module M00044, partly present)]
1) L-Tyrosine <=> 3-(4-Hydroxyphenyl)pyruvate. L-Tyrosine + 2-Oxoglutarate <=> 3-(4-Hydroxyphenyl)pyruvate + L-Glutamate (R00734, EC 2.6.1.1, 2.6.1.9). Catalysed by aspartate aminotransferase: SLUN_23745; histidinol-phosphate aminotransferase: SLUN_08990, SLUN_10040, hisC.
2) 3-(4-Hydroxyphenyl)pyruvate <=> Homogentisate. 3-(4-Hydroxyphenyl)pyruvate + Oxygen <=> Homogentisate + CO2 (R02521, EC 1.13.11.27). Catalysed by 4-hydroxyphenylpyruvate dioxygenase: hppD (SLUN_15010).
3) Homogentisate <=> 4-Maleylacetoacetate. Homogentisate + Oxygen <=> 4-Maleylacetoacetate (R02519, EC 1.13.11.5). Catalysed by homogentisate 1,2-dioxygenase: SLUN_08050.
4) 4-Maleylacetoacetate <=> 4-Fumarylacetoacetate. Reaction R03181. No gene is listed for this step.
5) 4-Fumarylacetoacetate <=> Acetoacetate + Fumarate. Acetoacetate + Fumarate <=> 4-Fumarylacetoacetate + H2O (R01364, EC 3.7.1.2). Catalysed by fumarylacetoacetase: fahA (SLUN_23475).

[Fatty acid biosynthesis, initiation (module M00082, partly present)]
1) Acetyl-CoA <=> Malonyl-CoA. ATP + Acetyl-CoA + HCO3- <=> ADP + Orthophosphate + Malonyl-CoA (R00742, EC 6.4.1.2). Catalysed by acetyl-CoA carboxylase, biotin carboxylase subunit: accC (SLUN_33585); acetyl-CoA carboxylase biotin carboxyl carrier protein: SLUN_33580; acetyl-CoA/propionyl-CoA/long-chain acyl-CoA carboxylase, biotin carboxylase, biotin carboxyl carrier protein: SLUN_24970.
2) Malonyl-CoA <=> Malonyl-[acyl-carrier protein]. Malonyl-CoA + Acyl-carrier protein <=> CoA + Malonyl-[acyl-carrier protein] (R01626, EC 2.3.1.39). Catalysed by [acyl-carrier-protein] S-malonyltransferase: SLUN_12090.
3) From the substrate of step 1: Acetyl-CoA <=> Acetyl-[acyl-carrier protein]. Reaction R01624. No gene is listed for this step.
4) Acetyl-[acyl-carrier protein] + Malonyl-[acyl-carrier protein] <=> Acetoacetyl-[acp]. Acetyl-[acyl-carrier protein] + Malonyl-[acyl-carrier protein] <=> Acetoacetyl-[acp] + CO2 + Acyl-carrier protein (R04355, EC 2.3.1.179). Catalysed by 3-oxoacyl-[acyl-carrier-protein] synthase II: SLUN_06225, fabF (SLUN_12105), SLUN_33490.
  Alternative to steps 3-4: Acetyl-CoA + Malonyl-[acyl-carrier protein] <=> Acetoacetyl-[acp]. Acetyl-CoA + Malonyl-[acyl-carrier protein] <=> Acetoacetyl-[acp] + CoA + CO2 (R10707, EC 2.3.1.180). Catalysed by 3-oxoacyl-[acyl-carrier-protein] synthase III: SLUN_02570, SLUN_02575, SLUN_12095, SLUN_32875, SLUN_33370.

[Molybdenum cofactor biosynthesis, GTP => molybdenum cofactor (module M00880, partly present)]
1) GTP <=> (8S)-3',8-Cyclo-7,8-dihydroguanosine 5'-triphosphate. GTP + S-Adenosyl-L-methionine + Reduced acceptor <=> (8S)-3',8-Cyclo-7,8-dihydroguanosine 5'-triphosphate + 5'-Deoxyadenosine + L-Methionine + Acceptor (R09394, EC 4.1.99.22). Catalysed by GTP 3',8-cyclase: SLUN_08765, SLUN_14155.
2) (8S)-3',8-Cyclo-7,8-dihydroguanosine 5'-triphosphate <=> Precursor Z. (8S)-3',8-Cyclo-7,8-dihydroguanosine 5'-triphosphate + H2O <=> Precursor Z + Diphosphate (R11372, EC 4.6.1.17). Catalysed by cyclic pyranopterin monophosphate synthase: moaC (SLUN_16405).
3) Precursor Z <=> Molybdopterin. Precursor Z + 2 Thiocarboxy-[sulfur-carrier protein] <=> Molybdopterin + 2 Sulfur-carrier protein (R09395, EC 2.8.1.12). Catalysed by molybdopterin synthase catalytic subunit: SLUN_26365.
4) Molybdopterin <=> Adenylated molybdopterin. Reaction R09726. No gene is listed for this step.
5) Adenylated molybdopterin <=> Molybdoenzyme molybdenum cofactor. Adenylated molybdopterin + Molybdate <=> Molybdoenzyme molybdenum cofactor + AMP + H2O (R09735, EC 2.10.1.1). Catalysed by molybdopterin molybdotransferase: SLUN_16410, SLUN_20300.

[Ergothioneine biosynthesis, bacteria, histidine => ergothioneine (module M01062, partly present)]
1) L-Glutamate + L-Cysteine <=> gamma-L-Glutamyl-L-cysteine. ATP + L-Glutamate + L-Cysteine <=> ADP + Orthophosphate + gamma-L-Glutamyl-L-cysteine (R00894, EC 6.3.2.2). Catalysed by glutamate---cysteine ligase: egtA (SLUN_35090).
2) New starting compound: L-Histidine <=> Hercynine. L-Histidine + 3 S-Adenosyl-L-methionine + H+ <=> Hercynine + 3 S-Adenosyl-L-homocysteine (R01169, EC 2.1.1.44). Catalysed by L-histidine Nalpha-methyltransferase: egtD (SLUN_35075).
3) gamma-L-Glutamyl-L-cysteine + Hercynine <=> gamma-L-Glutamyl-S-(hercyn-2-yl)-L-cysteine S-oxide. Hercynine + gamma-L-Glutamyl-L-cysteine + Oxygen <=> gamma-L-Glutamyl-S-(hercyn-2-yl)-L-cysteine S-oxide + H2O (R11013, EC 1.14.99.50). Catalysed by gamma-glutamyl hercynylcysteine S-oxide synthase: SLUN_35085.
4) gamma-L-Glutamyl-S-(hercyn-2-yl)-L-cysteine S-oxide <=> S-(Hercyn-2-yl)-L-cysteine S-oxide. gamma-L-Glutamyl-S-(hercyn-2-yl)-L-cysteine S-oxide + H2O <=> S-(Hercyn-2-yl)-L-cysteine S-oxide + L-Glutamate (R11021, EC 3.5.1.118). Catalysed by gamma-glutamyl hercynylcysteine S-oxide hydrolase: egtC (SLUN_35080).
5) S-(Hercyn-2-yl)-L-cysteine S-oxide <=> Ergothioneine. Reaction R11023. No gene is listed for this step.

[Phenylalanine biosynthesis, chorismate => phenylpyruvate => phenylalanine (module M00024, partly present)]
1) Chorismate <=> Prephenate (R01715, EC 5.4.99.5). Catalysed by chorismate mutase: SLUN_09775; chorismate mutase: SLUN_24315, SLUN_38440; chorismate mutase: aroH (SLUN_08410).
2) Prephenate <=> Phenylpyruvate. Prephenate <=> Phenylpyruvate + H2O + CO2 (R01373, EC 4.2.1.51). Catalysed by prephenate dehydratase: SLUN_19590.
3) Phenylpyruvate <=> L-Phenylalanine. L-Phenylalanine + 2-Oxoglutarate <=> Phenylpyruvate + L-Glutamate (R00694, EC 2.6.1.1, 2.6.1.9). Catalysed by aspartate aminotransferase: SLUN_23745; histidinol-phosphate aminotransferase: SLUN_08990, SLUN_10040, hisC.

[Methionine degradation (module M00035, partly present)]
1) L-Methionine <=> S-Adenosyl-L-methionine. Orthophosphate + Diphosphate + S-Adenosyl-L-methionine <=> ATP + L-Methionine + H2O (R00177, EC 2.5.1.6). Catalysed by S-adenosylmethionine synthetase: SLUN_06650, SLUN_33720.
2) S-Adenosyl-L-methionine <=> S-Adenosyl-L-homocysteine. Reaction R04858. No gene is listed for this step.
3) S-Adenosyl-L-homocysteine <=> L-Homocysteine. S-Adenosyl-L-homocysteine + H2O <=> Adenosine + L-Homocysteine (R00192, EC 3.13.2.1). Catalysed by adenosylhomocysteinase: SLUN_15435, SLUN_33740.
4) L-Serine + L-Homocysteine <=> L-Cystathionine. Reaction R01290 (SLUN_15880, SLUN_22960), as in step 1 of module M00338.

[C1-unit interconversion, prokaryotes (module M00140, partly present)]
1) Tetrahydrofolate <=> 5,10-Methylenetetrahydrofolate. Reaction R00945 (glyA, SLUN_27090, SLUN_27715, SLUN_37385), as in step 4 of module M00975.
2) 5,10-Methylenetetrahydrofolate <=> 5,10-Methenyltetrahydrofolate. 5,10-Methylenetetrahydrofolate + NADP+ <=> 5,10-Methenyltetrahydrofolate + NADPH (R01220, EC 1.5.1.5). Catalysed by methylenetetrahydrofolate dehydrogenase (NADP+) / methenyltetrahydrofolate cyclohydrolase: SLUN_24480, SLUN_37380.
3) 5,10-Methenyltetrahydrofolate <=> 10-Formyltetrahydrofolate. 5,10-Methenyltetrahydrofolate + H2O <=> 10-Formyltetrahydrofolate + H+ (R01655, EC 3.5.4.9). Catalysed by methylenetetrahydrofolate dehydrogenase (NADP+) / methenyltetrahydrofolate cyclohydrolase: SLUN_24480, SLUN_37380.
4) 10-Formyltetrahydrofolate <=> Tetrahydrofolate. Reaction R00943. No gene is listed for this step.

[Histidine degradation, histidine => N-formiminoglutamate => glutamate (module M00045, partly present)]
1) L-Histidine <=> Urocanate. L-Histidine <=> Urocanate + Ammonia (R01168, EC 4.3.1.3). Catalysed by histidine ammonia-lyase: SLUN_13760, SLUN_21410, hutH (SLUN_25020).
2) Urocanate <=> 4-Imidazolone-5-propanoate. 4-Imidazolone-5-propanoate <=> Urocanate + H2O (R02914, EC 4.2.1.49). Catalysed by urocanate hydratase: SLUN_15840.
3) 4-Imidazolone-5-propanoate <=> N-Formimino-L-glutamate. 4-Imidazolone-5-propanoate + H2O <=> N-Formimino-L-glutamate (R02288, EC 3.5.2.7). Catalysed by imidazolonepropionase: SLUN_15825.
4) N-Formimino-L-glutamate <=> N-Formyl-L-glutamate. Reaction R02286. No gene is listed for this step.
5) N-Formyl-L-glutamate <=> L-Glutamate. Reaction R00525. No gene is listed for this step.

[Isoleucine biosynthesis, pyruvate => 2-oxobutanoate (module M00535, partly present)]
1) Pyruvate <=> (R)-2-Methylmalate. Reaction R07399. No gene is listed for this step.
2) (R)-2-Methylmalate <=> 2-Methylmaleate. (R)-2-Methylmalate <=> 2-Methylmaleate + H2O (R03896, EC 4.2.1.35). Catalysed by 3-isopropylmalate/(R)-2-methylmalate dehydratase large subunit: leuC; 3-isopropylmalate/(R)-2-methylmalate dehydratase small subunit: leuD.
3) 2-Methylmaleate <=> D-erythro-3-Methylmalate. 2-Methylmaleate + H2O <=> D-erythro-3-Methylmalate (R03898, EC 4.2.1.35). Catalysed by 3-isopropylmalate/(R)-2-methylmalate dehydratase large subunit: leuC; 3-isopropylmalate/(R)-2-methylmalate dehydratase small subunit: leuD.
4) D-erythro-3-Methylmalate <=> 2-Oxobutanoate. 2-Oxobutanoate + CO2 + NADH + H+ <=> D-erythro-3-Methylmalate + NAD+ (R00994, EC 1.1.1.85). Catalysed by 3-isopropylmalate dehydrogenase: SLUN_27980.

[Guanine ribonucleotide degradation, GMP => Urate (module M00959, partly present)]
1) GMP <=> Guanosine. GMP + H2O <=> Guanosine + Orthophosphate (R01227, EC 3.1.3.5). Catalysed by 5'-nucleotidase: SLUN_18465; 5'-nucleotidase: SLUN_14590.
2) Guanosine <=> Guanine. Guanosine + Orthophosphate <=> Guanine + alpha-D-Ribose 1-phosphate (R02147, EC 2.4.2.1). Catalysed by purine-nucleoside phosphorylase: SLUN_24940; purine-nucleoside/S-methyl-5'-thioadenosine phosphorylase / adenosine deaminase: SLUN_10180.
3) Guanine <=> Xanthine. Reaction R01676. No gene is listed for this step.
4) Xanthine <=> Urate. Reaction R02103 (SLUN_32890, SLUN_32895), as in step 1 of module M00546.

[Thiamine salvage pathway, HMP/HET => TMP (module M00899, partly present)]
1) 5-(2-Hydroxyethyl)-4-methylthiazole <=> 4-Methyl-5-(2-phosphooxyethyl)thiazole. Reaction R04448. No gene is listed for this step.
2) New starting compound: 4-Amino-5-hydroxymethyl-2-methylpyrimidine <=> 4-Amino-2-methyl-5-(phosphooxymethyl)pyrimidine. ATP + 4-Amino-5-hydroxymethyl-2-methylpyrimidine <=> ADP + 4-Amino-2-methyl-5-(phosphooxymethyl)pyrimidine (R03471, EC 2.7.1.49). Catalysed by hydroxymethylpyrimidine/phosphomethylpyrimidine kinase: thiD.
3) 4-Amino-2-methyl-5-(phosphooxymethyl)pyrimidine <=> 4-Amino-5-hydroxymethyl-2-methylpyrimidine diphosphate. Reaction R04509 (thiD), as in step 4 of module M00896.
4) 4-Amino-5-hydroxymethyl-2-methylpyrimidine diphosphate + 4-Methyl-5-(2-phosphooxyethyl)thiazole <=> Thiamin monophosphate. 4-Amino-5-hydroxymethyl-2-methylpyrimidine diphosphate + 4-Methyl-5-(2-phosphooxyethyl)thiazole <=> Diphosphate + Thiamin monophosphate (R03223, EC 2.5.1.3). Catalysed by thiamine-phosphate pyrophosphorylase: SLUN_10320.

[dTDP-L-olivose biosynthesis (module M00801, partly present)]
1) dTDP-4-oxo-6-deoxy-D-glucose <=> dTDP-3,4-dioxo-2,6-dideoxy-D-glucose. dTDP-4-oxo-6-deoxy-D-glucose <=> dTDP-3,4-dioxo-2,6-dideoxy-D-glucose + H2O (R05518, EC 4.2.1.159). Catalysed by dTDP-4-dehydro-6-deoxy-alpha-D-glucopyranose 2,3-dehydratase: SLUN_13805.
2) dTDP-3,4-dioxo-2,6-dideoxy-D-glucose <=> dTDP-4-oxo-2,6-dideoxy-D-glucose. dTDP-3,4-dioxo-2,6-dideoxy-D-glucose + NADPH + H+ <=> dTDP-4-oxo-2,6-dideoxy-D-glucose + NADP+ (R05526, EC 1.1.1.384). Catalysed by dTDP-3,4-didehydro-2,6-dideoxy-alpha-D-glucose 3-reductase: SLUN_13815.
3) dTDP-4-oxo-2,6-dideoxy-D-glucose <=> dTDP-4-oxo-2,6-dideoxy-L-mannose. Reaction R08597. No gene is listed for this step.
4) dTDP-4-oxo-2,6-dideoxy-L-mannose <=> dTDP-L-olivose. Reaction R06434. No gene is listed for this step.

[Further reactions]
  Acetoacetyl-[acp] <=> (3R)-3-Hydroxybutanoyl-[acyl-carrier protein]. (3R)-3-Hydroxybutanoyl-[acyl-carrier protein] + NADP+ <=> Acetoacetyl-[acp] + NADPH + H+ (R04533, EC 1.1.1.100). Catalysed by 3-oxoacyl-[acyl-carrier protein] reductase: SLUN_05955, fabG (SLUN_08730), SLUN_08845, SLUN_29160, SLUN_32175, SLUN_33510, SLUN_33560.
  Butyryl-[acp] + Malonyl-[acyl-carrier protein] <=> 3-Oxohexanoyl-[acp]. Butyryl-[acp] + Malonyl-[acyl-carrier protein] <=> 3-Oxohexanoyl-[acp] + CO2 + Acyl-carrier protein (R04952, EC 2.3.1.179). Catalysed by 3-oxoacyl-[acyl-carrier-protein] synthase II: SLUN_06225, fabF, SLUN_33490.
  3-Oxohexanoyl-[acp] <=> (3R)-3-Hydroxyhexanoyl-[acyl-carrier protein]. (3R)-3-Hydroxyhexanoyl-[acyl-carrier protein] + NADP+ <=> 3-Oxohexanoyl-[acp] + NADPH + H+ (R04953, EC 1.1.1.100). Catalysed by 3-oxoacyl-[acyl-carrier protein] reductase: SLUN_05955, fabG, SLUN_08845, SLUN_29160, SLUN_32175, SLUN_33510, SLUN_33560.
  Hexanoyl-[acp] + Malonyl-[acyl-carrier protein] <=> 3-Oxooctanoyl-[acp]. Hexanoyl-[acp] + Malonyl-[acyl-carrier protein] <=> 3-Oxooctanoyl-[acp] + CO2 + Acyl-carrier protein (R04957, EC 2.3.1.179). Catalysed by 3-oxoacyl-[acyl-carrier-protein] synthase II: SLUN_06225, fabF, SLUN_33490.
  3-Oxooctanoyl-[acp] <=> (3R)-3-Hydroxyoctanoyl-[acyl-carrier protein]. (3R)-3-Hydroxyoctanoyl-[acyl-carrier protein] + NADP+ <=> 3-Oxooctanoyl-[acp] + NADPH + H+ (R04536, EC 1.1.1.100). Catalysed by 3-oxoacyl-[acyl-carrier protein] reductase: SLUN_05955, fabG, SLUN_08845, SLUN_29160, SLUN_32175, SLUN_33510, SLUN_33560.
